Biosynthesis of unsaturated fatty acids in Desulfovibrio vulgaris (strain Miyazaki F / DSM 19637)
Subsystem of Path2Models BMID000000140595, a genome-scale metabolic model of Desulfovibrio vulgaris (strain Miyazaki F / DSM 19637). It holds 8 reactions and 11 genes.
The model assigns no subsystems; reactions are grouped by the KEGG pathway of their KEGG reaction, so a group may be only a fragment of its pathway. Arrows are two-way because the pipeline did not curate directions.

- H(+) + NADH(2-) + (2E)-Octadecenoyl-[acp] <=> Octadecanoyl-[acyl-carrier protein] + NAD(+) in the intracellular. R07765 (EC 1.3.1.93), encoded by DvMF_2816.
- H2O + (2E)-Octadecenoyl-[acp] <=> 3-Hydroxyoctadecanoyl-[acp] in the intracellular. R07764 (EC 4.2.1.134), encoded by DvMF_3000.
- H(+) + 3-Oxostearoyl-[acp] + NADPH <=> 3-Hydroxyoctadecanoyl-[acp] + NADP(+) in the intracellular. R07763 (EC 1.1.1.100), encoded by DvMF_1004 or DvMF_2858 or DvMF_3100.
- H(+) + 3-oxooctadecanoyl-CoA(4-) + NADPH <=> 3-hydroxyoctadecanoyl-CoA(4-) + NADP(+) in the intracellular. R07759 (EC 1.1.1.-, 1.1.1.211, 1.1.1.330), encoded by DvMF_1004 or DvMF_2858 or DvMF_3100.
- CO(2) + 3-Oxostearoyl-[acp] + holo-[acyl-carrier protein] <=> carboxyacetyl-[acyl-carrier protein] + palmitoyl-[acyl-carrier protein] in the intracellular. R07762 (EC 2.3.1.179, 2.3.1.199, 2.3.1.41), encoded by DvMF_3098 or DvMF_1006.
- H2O + oleoyl-CoA(4-) <=> H(+) + CoA + oleate in the intracellular. Oleoyl-CoA hydrolase (EC 3.1.2.-, 3.1.2.2, 3.1.2.20), encoded by DvMF_0267 or DvMF_2220.
- H2O + stearoyl-CoA(4-) <=> H(+) + CoA + stearate in the intracellular. Stearoyl-CoA hydrolase (EC 3.1.2.2, 3.1.2.20), encoded by DvMF_0267 or DvMF_2220.
- H2O + palmitoyl-CoA <=> H(+) + palmitate + CoA in the intracellular. Palmitoyl-CoA hydrolase (EC 3.1.2.2, 3.1.2.22), encoded by DvMF_0267 or DvMF_2220 or DvMF_0256 or DvMF_2243.